AGORA2 Clostridium acetobutylicum EA 2018: Fatty acid oxidation
Organism: Clostridium acetobutylicum EA 2018
4 reactions and 11 genes.

- Acetyl-CoA + Butanoyl-CoA <=> 3-Oxohexanoyl-CoA + Coenzyme A in the cytosol. acetyl-CoA C-acyltransferase (butanoyl-CoA) (r) (EC 2.3.1.16), encoded by CEA_RS14720 or CEA_RS19560.
- Acetyl-CoA + ATP + Bicarbonate => ADP + proton + Malonyl-CoA + hydrogenphosphate in the cytosol. Acetyl Coenzyme A Carboxylase (EC 6.4.1.2), encoded by CEA_RS11700.
- acyl carrier protein + Malonyl-CoA <=> Coenzyme A + Malonyl-[acyl-carrier protein] in the cytosol. Malonyl Coenzyme A-Acp Transacylase (EC 2.3.1.85), encoded by CEA_RS05370 or CEA_RS17190 or CEA_RS18300 or CEA_RS10360.
- acyl carrier protein + Acetyl-CoA <=> Acetyl-ACP + Coenzyme A in the cytosol. Acetyl Coenzyme A Acp Transacylase (EC 2.3.1.38), encoded by CEA_RS18315 and (CEA_RS19610 or CEA_RS18290 or CEA_RS10305).

Genes: CEA_RS14720, CEA_RS19560, CEA_RS11700, CEA_RS18315, CEA_RS19610, CEA_RS18290, CEA_RS10305, CEA_RS05370, CEA_RS17190, CEA_RS18300, CEA_RS10360